A KEGG organism pathway
Organism: Mycobacterium tuberculosis EAI5 (Prokaryotes > Bacteria > Actinomycetota > Mycobacterium)
Derived from the reference map by orthology, which does not show that the pathway is active here.

Reactions
- O-1-Alk-1-enyl-2-acyl-sn-glycero-3-phosphoethanolamine => 1-Alkenyl-2-acylglycerol. O-1-Alk-1-enyl-2-acyl-sn-glycero-3-phosphoethanolamine + H2O <=> 1-Alkenyl-2-acylglycerol + Ethanolamine phosphate (R07381, EC 3.1.4.3). Catalysed by phospholipase C: M943_09165, M943_12140, M943_12145, M943_12150.
- Acylglycerone phosphate => O-Alkylglycerone phosphate. Acylglycerone phosphate + Long-chain alcohol <=> O-Alkylglycerone phosphate + Long-chain acid anion (R04311, EC 2.5.1.26). Catalysed by alkyldihydroxyacetonephosphate synthase: M943_16040, M943_11660.

This pathway is Ether lipid metabolism - Mycobacterium tuberculosis EAI5.
KEGG pathway mtx00565
Class: Metabolism > Lipid metabolism
